One subsystem of AGORA2 Bifidobacterium asteroides PRL2011, a genome-scale metabolic model of Bifidobacterium asteroides PRL2011, version 2.01: 11 reactions and 10 genes.

1. adenylsuccinate lyase, EC 4.3.2.2
   N6-(1,2-Dicarboxyethyl)-AMP ⇌ AMP + Fumarate  (cytosol)
   Genes: BAST_RS05645

2. adenylosuccinate lyase, EC 4.3.2.2
   (S)-2-[5-Amino-1-(5-phospho-D-ribosyl)imidazole-4-carboxamido]succinate ⇌ 5-Amino-1-(5-Phospho-D-ribosyl)imidazole-4-carboxamide + Fumarate  (cytosol)
   Genes: BAST_RS05645

3. Phosphoribosylaminoimidazolecarboxamide Formyltransferase, EC 2.1.2.3
   10-Formyltetrahydrofolate + 5-Amino-1-(5-Phospho-D-ribosyl)imidazole-4-carboxamide ⇌ 5-Formamido-1-(5-phospho-D-ribosyl)imidazole-4-carboxamide + 5,6,7,8-Tetrahydrofolate  (cytosol)
   Genes: BAST_RS04045 and BAST_RS04045

4. IMP Cyclohydrolase, EC 2.1.2.3, 3.5.4.10
   H2O + IMP ⇌ 5-Formamido-1-(5-phospho-D-ribosyl)imidazole-4-carboxamide  (cytosol)
   Genes: BAST_RS04045 and BAST_RS04045

5. Glutamine Phosphoribosyldiphosphate Amidotransferase, EC 2.4.2.14
   L-glutamine + H2O + 5-Phospho-alpha-D-ribose 1-diphosphate → L-glutamate + Diphosphate + 5-Phospho-beta-D-ribosylamine  (cytosol)
   Genes: BAST_RS05915

6. phosphoribosylglycinamide synthetase, EC 6.3.4.13
   ATP + Glycine + 5-Phospho-beta-D-ribosylamine → ADP + N1-(5-Phospho-D-ribosyl)glycinamide + H+ + phosphate  (cytosol)
   Genes: BAST_RS05925

7. GAR transformylase-T, EC 2.1.2.-
   ATP + Formate + N1-(5-Phospho-D-ribosyl)glycinamide → ADP + N2-Formyl-N1-(5-phospho-D-ribosyl)glycinamide + H+ + phosphate  (cytosol)
   Genes: BAST_RS05900

8. Phosphoribosylformylglycinamidine Synthase, EC 6.3.5.3
   ATP + N2-Formyl-N1-(5-phospho-D-ribosyl)glycinamide + L-glutamine + H2O → ADP + 2-(Formamido)-N1-(5-phospho-D-ribosyl)acetamidine + L-glutamate + H+ + phosphate  (cytosol)
   Genes: BAST_RS05910 and BAST_RS05910 and unknown gene

9. phosphoribosylaminoimidazole synthase, EC 6.3.3.1
   ATP + 2-(Formamido)-N1-(5-phospho-D-ribosyl)acetamidine → ADP + 5-amino-1-(5-phospho-D-ribosyl)imidazole + 2 H+ + phosphate  (cytosol)
   Genes: BAST_RS05920

10. Phosphoribosylaminoimidazole carboxylase, EC 4.1.1.21
   5-amino-1-(5-phospho-D-ribosyl)imidazole + ATP + Bicarbonate → 5-amino-1-(5-phospho-D-ribosyl)imidazole-4-carboxylate + ADP + H+ + phosphate  (cytosol)
   Genes: BAST_RS05955 and BAST_RS05960

11. phosphoribosylaminoimidazolesuccinocarboxamide synthase, EC 6.3.2.6
   5-amino-1-(5-phospho-D-ribosyl)imidazole-4-carboxylate + L-aspartate + ATP → (S)-2-[5-Amino-1-(5-phospho-D-ribosyl)imidazole-4-carboxamido]succinate + ADP + H+ + phosphate  (cytosol)
   Genes: BAST_RS05905

Genes: BAST_RS05645, BAST_RS04045, BAST_RS05955, BAST_RS05960, BAST_RS05900, BAST_RS05915, BAST_RS05925, BAST_RS05920, BAST_RS05905, BAST_RS05910

Subsystem: Purine synthesis